One subsystem of AGORA2 Bacteroides cellulosilyticus DSM 14838, a genome-scale metabolic model of Bacteroides cellulosilyticus DSM 14838, version 2.01: 7 reactions.

reaction | equation | compartment | EC | gene rule | PMID
Chondroitin sulfate lyase ABC, CS_A, periplasmatic | chondroitin sulfate A (GalNAc4S-GlcA) proteoglycan + 2 Water => 2 Dimer GalNAc4S-GlcA + Not degradable product CSABCPASE_A/B, Gal4S-Gal-Xyl-L-Ser-protein | periplasm | - | - | -
chondro-4-sulfatase, periplasmatic | Dimer GalNAc4S-GlcA + Water => Dimer GalNAc-GlcA + proton + sulfate | periplasm | - | - | -
beta-glucuronidase/ chondroitinase, periplasmatic | Dimer GalNAc-GlcA + Water => N-acetyl-D-galactosamine + D-glucuronate | periplasm | - | - | -
Chondroitin sulfate lyase ABC, CS_B, periplasmatic | chondroitin sulfate B / dermatan sulfate (IdoA2S-GalNAc4S) proteoglycan + 2 Water => Dimer GalNAc4S-GlcA + Not degradable product CSABCPASE_A/B, Gal4S-Gal-Xyl-L-Ser-protein + Dimer GalNAc4S-IdoA2S | periplasm | - | - | -
chondro-4-sulfatase, periplasmatic | Dimer GalNAc4S-IdoA2S + Water => Dimer GalNAc-IdoA2S + proton + sulfate | periplasm | - | - | -
Chondroitin sulfate lyase ABC, CS_C, periplasmatic | chondroitin sulfate C (GalNAc6S-GlcA) proteoglycan + 2 Water => 2 Dimer GalNAc6S-GlcA + Not degradable product CSABCPASE_C, Gal6S-Gal-Xyl-L-Ser-protein | periplasm | - | - | -
chondro-6-sulfatase, periplasmatic | Dimer GalNAc6S-GlcA + Water => Dimer GalNAc-GlcA + proton + sulfate | periplasm | - | - | -

Subsystem: Chondroitin sulfate degradation